# Metabolic pathways - Ruminococcus bicirculans (ex Wegman et al. 2014) (part 2 of 4)
KEGG pathway rus01100
Organism: Ruminococcus bicirculans (ex Wegman et al. 2014) (Prokaryotes > Bacteria > Clostridia > Ruminococcus)
Projected from a reference pathway through KEGG orthologs, so not all of it need apply to this organism.
Only part of this genome's gene assignments is listed here.

[Thiamine salvage pathway, HMP/HET => TMP (module M00899, complete in this genome)]
Step 4: 4-Amino-5-hydroxymethyl-2-methylpyrimidine diphosphate + 4-Methyl-5-(2-phosphooxyethyl)thiazole <=> Thiamin monophosphate. 4-Amino-5-hydroxymethyl-2-methylpyrimidine diphosphate + 4-Methyl-5-(2-phosphooxyethyl)thiazole <=> Diphosphate + Thiamin monophosphate (R03223, EC 2.5.1.3). Catalysed by thiamine-phosphate pyrophosphorylase: thiE (RBI_II00007).

[Serine biosynthesis, glycerate-3P => serine (module M00020, complete in this genome)]
Step 1: 3-Phospho-D-glycerate <=> 3-Phosphonooxypyruvate. 3-Phospho-D-glycerate + NAD+ <=> 3-Phosphonooxypyruvate + NADH + H+ (R01513, EC 1.1.1.95). Catalysed by D-3-phosphoglycerate dehydrogenase / 2-oxoglutarate reductase: serA (RBI_I01730).
Step 2: 3-Phosphonooxypyruvate <=> O-Phospho-L-serine. O-Phospho-L-serine + 2-Oxoglutarate <=> 3-Phosphonooxypyruvate + L-Glutamate (R04173, EC 2.6.1.52). Catalysed by phosphoserine aminotransferase: serC (RBI_I01731).
Step 3: O-Phospho-L-serine <=> L-Serine. O-Phospho-L-serine + H2O <=> L-Serine + Orthophosphate (R00582, EC 3.1.3.3). Catalysed by phosphoserine / homoserine phosphotransferase: thrH.

[Proline biosynthesis, glutamate => proline (module M00015, complete in this genome)]
Step 1: L-Glutamate <=> L-Glutamyl 5-phosphate. ATP + L-Glutamate <=> ADP + L-Glutamyl 5-phosphate (R00239, EC 2.7.2.11). Catalysed by glutamate 5-kinase: proB (RBI_I00019).
Step 2: L-Glutamyl 5-phosphate <=> L-Glutamate 5-semialdehyde. L-Glutamate 5-semialdehyde + Orthophosphate + NADP+ <=> L-Glutamyl 5-phosphate + NADPH + H+ (R03313, EC 1.2.1.41). Catalysed by glutamate-5-semialdehyde dehydrogenase: proA (RBI_I00020).
Step 3: L-Glutamate 5-semialdehyde <=> (S)-1-Pyrroline-5-carboxylate. L-Glutamate 5-semialdehyde <=> (S)-1-Pyrroline-5-carboxylate + H2O (R03314). Non-enzymatic.
Step 4: (S)-1-Pyrroline-5-carboxylate <=> L-Proline. L-Proline + NADP+ <=> (S)-1-Pyrroline-5-carboxylate + NADPH + H+ (R01251, EC 1.5.1.2). Catalysed by pyrroline-5-carboxylate reductase: proC (RBI_II00272).

[Phosphatidylethanolamine (PE) biosynthesis, PA => PS => PE (module M00093, complete in this genome)]
Step 1: Phosphatidate <=> CDP-diacylglycerol. CTP + Phosphatidate <=> Diphosphate + CDP-diacylglycerol (R01799, EC 2.7.7.41). Catalysed by phosphatidate cytidylyltransferase: cdsA (RBI_II00037).
Step 2: CDP-diacylglycerol <=> Phosphatidylserine. CDP-diacylglycerol + L-Serine <=> CMP + Phosphatidylserine (R01800, EC 2.7.8.8). Catalysed by CDP-diacylglycerol---serine O-phosphatidyltransferase: pssA (RBI_I00573).
Step 3: Phosphatidylserine <=> Phosphatidylethanolamine. Phosphatidylserine <=> Phosphatidylethanolamine + CO2 (R02055, EC 4.1.1.65). Catalysed by phosphatidylserine decarboxylase: psd (RBI_I00574).

[Arginine biosynthesis, ornithine => arginine (module M00844, complete in this genome)]
Step 1: Carbamoyl phosphate + L-Ornithine <=> L-Citrulline. Carbamoyl phosphate + L-Ornithine <=> Orthophosphate + L-Citrulline (R01398, EC 2.1.3.3). Catalysed by ornithine carbamoyltransferase: argF (RBI_I01777).
Step 2: L-Citrulline + L-Aspartate <=> N-(L-Arginino)succinate. ATP + L-Citrulline + L-Aspartate <=> AMP + Diphosphate + N-(L-Arginino)succinate (R01954, EC 6.3.4.5). Catalysed by argininosuccinate synthase: argG (RBI_I01769).
Step 3: N-(L-Arginino)succinate <=> L-Arginine + Fumarate. N-(L-Arginino)succinate <=> Fumarate + L-Arginine (R01086, EC 4.3.2.1). Catalysed by argininosuccinate lyase: argH (RBI_I01771).

[Glycogen biosynthesis, glucose-1P => glycogen/starch (module M00854, complete in this genome)]
Step 1: D-Glucose 1-phosphate <=> UDP-glucose. Reaction R00289.
Step 2: UDP-glucose <=> Amylose. Reaction R00292.
Step 3: From the substrate of step 1: D-Glucose 1-phosphate <=> ADP-glucose. ATP + D-Glucose 1-phosphate <=> Diphosphate + ADP-glucose (R00948, EC 2.7.7.27). Catalysed by glucose-1-phosphate adenylyltransferase: glgC (RBI_II00088), glgD (RBI_II00089).
Step 4: ADP-glucose <=> Amylose. ADP-glucose + Amylose <=> ADP + Amylose (R02421, EC 2.4.1.21). Catalysed by starch synthase: glgA1 (RBI_I00714), glgA2 (RBI_II00090).
Step 5: Amylose <=> Starch (R02110, EC 2.4.1.18). Catalysed by 1,4-alpha-glucan branching enzyme: glgB1 (RBI_II00087), RBI_II00147.

[GDP-Man biosynthesis, Fru-6P => GDP-Man (module M01000, complete in this genome)]
Step 1: D-Fructose 6-phosphate <=> D-Mannose 6-phosphate. D-Mannose 6-phosphate <=> D-Fructose 6-phosphate (R00772, EC 5.3.1.8). Catalysed by mannose-6-phosphate isomerase: manA (RBI_I00689).
Step 2: D-Mannose 6-phosphate <=> D-Mannose 1-phosphate (R01818, EC 5.4.2.8). Catalysed by mannose-1-phosphate guanylyltransferase / phosphomannomutase: RBI_I00973.
Step 3: D-Mannose 1-phosphate <=> GDP-mannose. GTP + D-Mannose 1-phosphate <=> Diphosphate + GDP-mannose (R00885, EC 2.7.7.13). Catalysed by mannose-1-phosphate guanylyltransferase / phosphomannomutase: RBI_I00973.

[Cysteine biosynthesis, serine => cysteine (module M00021, complete in this genome)]
Step 1: L-Serine <=> O-Acetyl-L-serine. L-Serine + Acetyl-CoA <=> O-Acetyl-L-serine + CoA (R00586, EC 2.3.1.30). Catalysed by serine O-acetyltransferase: cysE (RBI_II00120).
Step 2: O-Acetyl-L-serine + Hydrogen sulfide <=> L-Cysteine. O-Acetyl-L-serine + Hydrogen sulfide <=> L-Cysteine + Acetate (R00897, EC 2.5.1.47). Catalysed by cysteine synthase: cysK (RBI_I00675).

[Phosphate acetyltransferase-acetate kinase pathway, acetyl-CoA => acetate (module M00579, complete in this genome)]
Step 1: Acetyl-CoA <=> Acetyl phosphate. Acetyl-CoA + Orthophosphate <=> CoA + Acetyl phosphate (R00230, EC 2.3.1.8). Catalysed by putative phosphotransacetylase: RBI_I00814.
Step 2: Acetyl phosphate <=> Acetate. ATP + Acetate <=> ADP + Acetyl phosphate (R00315, EC 2.7.2.1). Catalysed by acetate kinase: ackA (RBI_I00706).

[Glycogen degradation, glycogen => glucose-6P (module M00855, complete in this genome)]
Step 1: Starch <=> D-Glucose 1-phosphate. Starch + Orthophosphate <=> Amylose + D-Glucose 1-phosphate (R02111, EC 2.4.1.1). Catalysed by glycogen phosphorylase: malP (RBI_I01637), glgP (RBI_II00390); 4-alpha-glucanotransferase: malQ (RBI_I01636); pullulanase: pulA (RBI_I00575).
Step 2: D-Glucose 1-phosphate <=> D-Glucose 6-phosphate (R08639, EC 5.4.2.2). Catalysed by phosphoglucomutase: RBI_II00024.

[UDP-GlcA/GalA biosynthesis, UDP-Glc => UDP-GlcA => UDP-GalA (module M00999, complete in this genome)]
Step 1: UDP-glucose <=> UDP-glucuronate. UDP-glucose + H2O + 2 NAD+ <=> UDP-glucuronate + 2 NADH + 2 H+ (R00286, EC 1.1.1.22). Catalysed by UDPglucose 6-dehydrogenase: eps11H (RBI_I00596).
Step 2: UDP-glucuronate <=> UDP-D-galacturonate (R01385, EC 5.1.3.6). Catalysed by UDP-glucuronate 4-epimerase: RBI_I00595.

[De novo purine biosynthesis, PRPP + glutamine => IMP (module M00048, partly present)]
Step 1: 5-Phospho-alpha-D-ribose 1-diphosphate + L-Glutamine <=> 5-Phosphoribosylamine. 5-Phosphoribosylamine + Diphosphate + L-Glutamate <=> L-Glutamine + 5-Phospho-alpha-D-ribose 1-diphosphate + H2O (R01072, EC 2.4.2.14). Catalysed by amidophosphoribosyltransferase: purF (RBI_II00080), purF (RBI_II00081).
Step 2: 5-Phosphoribosylamine <=> 5'-Phosphoribosylglycinamide. ATP + 5-Phosphoribosylamine + Glycine <=> ADP + Orthophosphate + 5'-Phosphoribosylglycinamide (R04144, EC 6.3.4.13). Catalysed by phosphoribosylamine---glycine ligase: purD (RBI_II00072).
Step 3: 5'-Phosphoribosylglycinamide <=> 5'-Phosphoribosyl-N-formylglycinamide. 10-Formyltetrahydrofolate + 5'-Phosphoribosylglycinamide <=> Tetrahydrofolate + 5'-Phosphoribosyl-N-formylglycinamide (R04325, EC 2.1.2.2). Catalysed by phosphoribosylglycinamide formyltransferase 1: purN (RBI_II00078).
Step 4: 5'-Phosphoribosyl-N-formylglycinamide <=> 2-(Formamido)-N1-(5'-phosphoribosyl)acetamidine. ATP + 5'-Phosphoribosyl-N-formylglycinamide + L-Glutamine + H2O <=> ADP + Orthophosphate + 2-(Formamido)-N1-(5'-phosphoribosyl)acetamidine + L-Glutamate (R04463, EC 6.3.5.3). Catalysed by phosphoribosylformylglycinamidine synthase: purL (RBI_I00950).
Step 5: 2-(Formamido)-N1-(5'-phosphoribosyl)acetamidine <=> Aminoimidazole ribotide. ATP + 2-(Formamido)-N1-(5'-phosphoribosyl)acetamidine <=> ADP + Orthophosphate + Aminoimidazole ribotide (R04208, EC 6.3.3.1). Catalysed by phosphoribosylformylglycinamidine cyclo-ligase: purM (RBI_II00079).
Step 6: Aminoimidazole ribotide <=> 5-Carboxyamino-1-(5-phospho-D-ribosyl)imidazole. Reaction R07404.
Step 7: 5-Carboxyamino-1-(5-phospho-D-ribosyl)imidazole <=> 1-(5-Phospho-D-ribosyl)-5-amino-4-imidazolecarboxylate (R07405, EC 5.4.99.18). Catalysed by 5-(carboxyamino)imidazole ribonucleotide mutase: purE (RBI_II00083).
Step 8: 1-(5-Phospho-D-ribosyl)-5-amino-4-imidazolecarboxylate <=> 1-(5'-Phosphoribosyl)-5-amino-4-(N-succinocarboxamide)-imidazole. ATP + 1-(5-Phospho-D-ribosyl)-5-amino-4-imidazolecarboxylate + L-Aspartate <=> ADP + Orthophosphate + 1-(5'-Phosphoribosyl)-5-amino-4-(N-succinocarboxamide)-imidazole (R04591, EC 6.3.2.6). Catalysed by phosphoribosylaminoimidazole-succinocarboxamide synthase: purC (RBI_II00082).
Step 9: 1-(5'-Phosphoribosyl)-5-amino-4-(N-succinocarboxamide)-imidazole <=> 1-(5'-Phosphoribosyl)-5-amino-4-imidazolecarboxamide. 1-(5'-Phosphoribosyl)-5-amino-4-(N-succinocarboxamide)-imidazole <=> Fumarate + 1-(5'-Phosphoribosyl)-5-amino-4-imidazolecarboxamide (R04559, EC 4.3.2.2). Catalysed by adenylosuccinate lyase: purB (RBI_I01621).
Step 10: 1-(5'-Phosphoribosyl)-5-amino-4-imidazolecarboxamide <=> 1-(5'-Phosphoribosyl)-5-formamido-4-imidazolecarboxamide. 10-Formyltetrahydrofolate + 1-(5'-Phosphoribosyl)-5-amino-4-imidazolecarboxamide <=> Tetrahydrofolate + 1-(5'-Phosphoribosyl)-5-formamido-4-imidazolecarboxamide (R04560, EC 2.1.2.3). Catalysed by phosphoribosylaminoimidazolecarboxamide formyltransferase / IMP cyclohydrolase: purH (RBI_II00074).
Step 11: 1-(5'-Phosphoribosyl)-5-formamido-4-imidazolecarboxamide <=> IMP. IMP + H2O <=> 1-(5'-Phosphoribosyl)-5-formamido-4-imidazolecarboxamide (R01127, EC 3.5.4.10). Catalysed by phosphoribosylaminoimidazolecarboxamide formyltransferase / IMP cyclohydrolase: purH; IMP cyclohydrolase: RBI_II00077.

[Reductive pentose phosphate cycle (Calvin cycle) (module M00165, partly present)]
Step 1: CO2 + D-Ribulose 1,5-bisphosphate <=> 3-Phospho-D-glycerate. Reaction R00024.
Step 2: 3-Phospho-D-glycerate <=> 3-Phospho-D-glyceroyl phosphate. Reaction R01512 (pgk), as in step 7 of module M00001.
Step 3: 3-Phospho-D-glyceroyl phosphate <=> D-Glyceraldehyde 3-phosphate. Reaction R01061 (gap), as in step 6 of module M00001.
Step 4: D-Glyceraldehyde 3-phosphate <=> Glycerone phosphate. Reaction R01015 (tpiA), as in step 5 of module M00001.
Step 5: D-Glyceraldehyde 3-phosphate + Glycerone phosphate <=> D-Fructose 1,6-bisphosphate. Reaction R01068 (fba), as in step 4 of module M00001.
Step 6: D-Fructose 1,6-bisphosphate <=> D-Fructose 6-phosphate. Reaction R00762 (fbp), as in step 8 of module M00003.
Step 7: D-Fructose 6-phosphate + D-Glyceraldehyde 3-phosphate <=> D-Erythrose 4-phosphate + D-Xylulose 5-phosphate (R01067, EC 2.2.1.1). Catalysed by transketolase: tktA (RBI_II00067), tktB (RBI_II00068).
Step 8: D-Erythrose 4-phosphate + Glycerone phosphate <=> Sedoheptulose 1,7-bisphosphate. Sedoheptulose 1,7-bisphosphate <=> Glycerone phosphate + D-Erythrose 4-phosphate (R01829, EC 4.1.2.13). Catalysed by fructose-bisphosphate aldolase, class II: fba.
Step 9: From the product of step 7: D-Erythrose 4-phosphate + D-Fructose 6-phosphate <=> Sedoheptulose 7-phosphate + D-Glyceraldehyde 3-phosphate. Reaction R08575.
Step 10: From the product of step 8: Sedoheptulose 1,7-bisphosphate <=> Sedoheptulose 7-phosphate. Reaction R01845.
Step 11: Sedoheptulose 7-phosphate + D-Glyceraldehyde 3-phosphate <=> D-Ribose 5-phosphate + D-Xylulose 5-phosphate (R01641, EC 2.2.1.1). Catalysed by transketolase: tktA, tktB.
Step 12: D-Ribose 5-phosphate <=> D-Ribulose 5-phosphate (R01056, EC 5.3.1.6). Catalysed by ribose 5-phosphate isomerase B: rpiB (RBI_I00451).
Step 13: From the product of step 11: D-Xylulose 5-phosphate <=> D-Ribulose 5-phosphate. D-Ribulose 5-phosphate <=> D-Xylulose 5-phosphate (R01529, EC 5.1.3.1). Catalysed by ribulose-phosphate 3-epimerase: rpe (RBI_I01167), rpe (RBI_I01993).
Step 14: D-Ribulose 5-phosphate <=> D-Ribulose 1,5-bisphosphate. Reaction R01523.

[Lysine biosynthesis, succinyl-DAP pathway, aspartate => lysine (module M00016, partly present)]
Step 1: L-Aspartate <=> 4-Phospho-L-aspartate. Reaction R00480 (lysC), as in step 1 of module M00018.
Step 2: 4-Phospho-L-aspartate <=> L-Aspartate 4-semialdehyde. Reaction R02291 (asd), as in step 2 of module M00018.
Step 3: L-Aspartate 4-semialdehyde <=> (2S,4S)-4-Hydroxy-2,3,4,5-tetrahydrodipicolinate. L-Aspartate 4-semialdehyde + Pyruvate <=> (2S,4S)-4-Hydroxy-2,3,4,5-tetrahydrodipicolinate + H2O (R10147, EC 4.3.3.7). Catalysed by 4-hydroxy-tetrahydrodipicolinate synthase: dapA (RBI_II00228).
Step 4: (2S,4S)-4-Hydroxy-2,3,4,5-tetrahydrodipicolinate <=> 2,3,4,5-Tetrahydrodipicolinate. 2,3,4,5-Tetrahydrodipicolinate + NAD+ + H2O <=> (2S,4S)-4-Hydroxy-2,3,4,5-tetrahydrodipicolinate + NADH + H+ (R04198, EC 1.17.1.8). Catalysed by 4-hydroxy-tetrahydrodipicolinate reductase: dapB (RBI_II00227). Alternatively: 2,3,4,5-Tetrahydrodipicolinate + NADP+ + H2O <=> (2S,4S)-4-Hydroxy-2,3,4,5-tetrahydrodipicolinate + NADPH + H+ (R04199, EC 1.17.1.8). Catalysed by 4-hydroxy-tetrahydrodipicolinate reductase: dapB.
Step 5: 2,3,4,5-Tetrahydrodipicolinate <=> N-Succinyl-2-L-amino-6-oxoheptanedioate. Reaction R04365.
Step 6: N-Succinyl-2-L-amino-6-oxoheptanedioate <=> N-Succinyl-LL-2,6-diaminoheptanedioate. N-Succinyl-LL-2,6-diaminoheptanedioate + 2-Oxoglutarate <=> N-Succinyl-2-L-amino-6-oxoheptanedioate + L-Glutamate (R04475, EC 2.6.1.17). Catalysed by acetylornithine/N-succinyldiaminopimelate aminotransferase: argD.
Step 7: N-Succinyl-LL-2,6-diaminoheptanedioate <=> LL-2,6-Diaminoheptanedioate. N-Succinyl-LL-2,6-diaminoheptanedioate + H2O <=> Succinate + LL-2,6-Diaminoheptanedioate (R02734, EC 3.5.1.18). Catalysed by succinyl-diaminopimelate desuccinylase: RBI_I01451.
Step 8: LL-2,6-Diaminoheptanedioate <=> meso-2,6-Diaminoheptanedioate. Reaction R02735.
Step 9: meso-2,6-Diaminoheptanedioate <=> L-Lysine. meso-2,6-Diaminoheptanedioate <=> L-Lysine + CO2 (R00451, EC 4.1.1.20). Catalysed by diaminopimelate decarboxylase: lysA (RBI_I01069).

[Methionine biosynthesis, aspartate => homoserine => methionine (module M00017, partly present)]
Step 1: L-Aspartate <=> 4-Phospho-L-aspartate. Reaction R00480 (lysC), as in step 1 of module M00018.
Step 2: 4-Phospho-L-aspartate <=> L-Aspartate 4-semialdehyde. Reaction R02291 (asd), as in step 2 of module M00018.
Step 3: L-Aspartate 4-semialdehyde <=> L-Homoserine. Reaction R01773 (hom), as in step 3 of module M00018. Alternatively: Reaction R01775 (hom), as in step 3 of module M00018.
Step 4: L-Homoserine <=> O-Succinyl-L-homoserine. Succinyl-CoA + L-Homoserine <=> CoA + O-Succinyl-L-homoserine (R01777, EC 2.3.1.46). Catalysed by homoserine O-succinyltransferase/O-acetyltransferase: metA (RBI_I01121).
Step 5: O-Succinyl-L-homoserine <=> L-Cystathionine. Reaction R03260.
Step 6: From the product of step 3: L-Homoserine <=> O-Phospho-L-homoserine. Reaction R01771 (thrB, thrH), as in step 4 of module M00018.
Step 7: O-Phospho-L-homoserine <=> L-Cystathionine. Reaction R13363.
Step 8: L-Cystathionine <=> L-Homocysteine. Reaction R01286.
Step 9: L-Homocysteine <=> L-Methionine. 5-Methyltetrahydrofolate + L-Homocysteine <=> Tetrahydrofolate + L-Methionine (R00946, EC 2.1.1.13). Catalysed by 5-methyltetrahydrofolate--homocysteine methyltransferase: metH (RBI_I01351). Alternatively: 5-Methyltetrahydropteroyltri-L-glutamate + L-Homocysteine <=> Tetrahydropteroyltri-L-glutamate + L-Methionine (R04405, EC 2.1.1.14). Catalysed by 5-methyltetrahydropteroyltriglutamate--homocysteine methyltransferase: metE (RBI_I00713).

[C5 isoprenoid biosynthesis, non-mevalonate pathway (module M00096, partly present)]
Step 1: D-Glyceraldehyde 3-phosphate + Pyruvate <=> 1-Deoxy-D-xylulose 5-phosphate. Pyruvate + D-Glyceraldehyde 3-phosphate <=> 1-Deoxy-D-xylulose 5-phosphate + CO2 (R05636, EC 2.2.1.7). Catalysed by 1-deoxy-D-xylulose-5-phosphate synthase: dxs1 (RBI_I01345), dxs2 (RBI_II00300).
Step 2: 1-Deoxy-D-xylulose 5-phosphate <=> 2-C-Methyl-D-erythritol 4-phosphate. 2-C-Methyl-D-erythritol 4-phosphate + NADP+ <=> 1-Deoxy-D-xylulose 5-phosphate + NADPH + H+ (R05688, EC 1.1.1.267). Catalysed by 1-deoxy-D-xylulose-5-phosphate reductoisomerase: dxr (RBI_II00038).
Step 3: 2-C-Methyl-D-erythritol 4-phosphate <=> 4-(Cytidine 5'-diphospho)-2-C-methyl-D-erythritol. Reaction R05633.
Step 4: 4-(Cytidine 5'-diphospho)-2-C-methyl-D-erythritol <=> 2-Phospho-4-(cytidine 5'-diphospho)-2-C-methyl-D-erythritol. 4-(Cytidine 5'-diphospho)-2-C-methyl-D-erythritol + ATP <=> 2-Phospho-4-(cytidine 5'-diphospho)-2-C-methyl-D-erythritol + ADP (R05634, EC 2.7.1.148). Catalysed by 4-diphosphocytidyl-2-C-methyl-D-erythritol kinase: ispE (RBI_II00094).
Step 5: 2-Phospho-4-(cytidine 5'-diphospho)-2-C-methyl-D-erythritol <=> 2-C-Methyl-D-erythritol 2,4-cyclodiphosphate. 2-Phospho-4-(cytidine 5'-diphospho)-2-C-methyl-D-erythritol <=> 2-C-Methyl-D-erythritol 2,4-cyclodiphosphate + CMP (R05637, EC 4.6.1.12). Catalysed by 2-C-methyl-D-erythritol 2,4-cyclodiphosphate synthase: ispF (RBI_II00098).
Step 6: 2-C-Methyl-D-erythritol 2,4-cyclodiphosphate <=> 1-Hydroxy-2-methyl-2-butenyl 4-diphosphate. 2-C-Methyl-D-erythritol 2,4-cyclodiphosphate + 2 Reduced ferredoxin <=> 1-Hydroxy-2-methyl-2-butenyl 4-diphosphate + H2O + 2 Oxidized ferredoxin (R08689, EC 1.17.7.1). Catalysed by (E)-4-hydroxy-3-methylbut-2-enyl-diphosphate synthase: ispG (RBI_II00040). Alternatively: 1-Hydroxy-2-methyl-2-butenyl 4-diphosphate + H2O + Oxidized flavodoxin <=> 2-C-Methyl-D-erythritol 2,4-cyclodiphosphate + Reduced flavodoxin (R10859, EC 1.17.7.3). Catalysed by (E)-4-hydroxy-3-methylbut-2-enyl-diphosphate synthase: ispG.
Step 7: 1-Hydroxy-2-methyl-2-butenyl 4-diphosphate <=> Isopentenyl diphosphate. 1-Hydroxy-2-methyl-2-butenyl 4-diphosphate + 2 Reduced ferredoxin + 2 H+ <=> Isopentenyl diphosphate + 2 Oxidized ferredoxin + H2O (R05884, EC 1.17.7.4). Catalysed by 4-hydroxy-3-methylbut-2-en-1-yl diphosphate reductase: ispH (RBI_I01043).
Step 8: Isopentenyl diphosphate <=> Dimethylallyl diphosphate. Reaction R01123.

[Siroheme biosynthesis, glutamyl-tRNA => siroheme (module M00846, partly present)]
Step 1: L-Glutamyl-tRNA(Glu) <=> (S)-4-Amino-5-oxopentanoate. L-Glutamyl-tRNA(Glu) + NADPH + H+ <=> (S)-4-Amino-5-oxopentanoate + tRNA(Glu) + NADP+ (R04109, EC 1.2.1.70). Catalysed by glutamyl-tRNA reductase: hemA (RBI_I00192).
Step 2: (S)-4-Amino-5-oxopentanoate <=> 5-Aminolevulinate. 5-Aminolevulinate <=> (S)-4-Amino-5-oxopentanoate (R02272, EC 5.4.3.8). Catalysed by glutamate-1-semialdehyde 2,1-aminomutase: hemL (RBI_I00187).
Step 3: 5-Aminolevulinate <=> Porphobilinogen. 2 5-Aminolevulinate <=> Porphobilinogen + 2 H2O (R00036, EC 4.2.1.24). Catalysed by porphobilinogen synthase: hemB (RBI_I00188).
Step 4: Porphobilinogen <=> Hydroxymethylbilane. 4 Porphobilinogen + H2O <=> Hydroxymethylbilane + 4 Ammonia (R00084, EC 2.5.1.61). Catalysed by hydroxymethylbilane synthase: hemC (RBI_I00190).
Step 5: Hydroxymethylbilane <=> Uroporphyrinogen III. Hydroxymethylbilane <=> Uroporphyrinogen III + H2O (R03165, EC 4.2.1.75). Catalysed by uroporphyrinogen III methyltransferase / synthase: hemD (RBI_I00189).
Step 6: Uroporphyrinogen III <=> Precorrin 2. 2 S-Adenosyl-L-methionine + Uroporphyrinogen III <=> 2 S-Adenosyl-L-homocysteine + Precorrin 2 (R03194, EC 2.1.1.107). Catalysed by uroporphyrinogen III methyltransferase / synthase: hemD.
Step 7: Precorrin 2 <=> Sirohydrochlorin. Precorrin 2 + NAD+ <=> Sirohydrochlorin + NADH + H+ (R03947, EC 1.3.1.76). Catalysed by precorrin-2 dehydrogenase: cysG (RBI_I00191).
Step 8: Sirohydrochlorin <=> Siroheme. Reaction R02864.

[Shikimate pathway, phosphoenolpyruvate + erythrose-4P => chorismate (module M00022, partly present)]
Step 1: Phosphoenolpyruvate + D-Erythrose 4-phosphate <=> 2-Dehydro-3-deoxy-D-arabino-heptonate 7-phosphate. Phosphoenolpyruvate + D-Erythrose 4-phosphate + H2O <=> 2-Dehydro-3-deoxy-D-arabino-heptonate 7-phosphate + Orthophosphate (R01826, EC 2.5.1.54). Catalysed by 3-deoxy-7-phosphoheptulonate synthase: aroF (RBI_I00838).
Step 2: 2-Dehydro-3-deoxy-D-arabino-heptonate 7-phosphate <=> 3-Dehydroquinate. 2-Dehydro-3-deoxy-D-arabino-heptonate 7-phosphate <=> 3-Dehydroquinate + Orthophosphate (R03083, EC 4.2.3.4). Catalysed by 3-dehydroquinate synthase: aroB (RBI_I00840).
Step 3: 3-Dehydroquinate <=> 3-Dehydroshikimate. 3-Dehydroquinate <=> 3-Dehydroshikimate + H2O (R03084, EC 4.2.1.10). Catalysed by 3-dehydroquinate dehydratase II: aroQ (RBI_I01377).
Step 4: 3-Dehydroshikimate <=> Shikimate. Reaction R02413.
Step 5: Shikimate <=> Shikimate 3-phosphate. ATP + Shikimate <=> ADP + Shikimate 3-phosphate (R02412, EC 2.7.1.71). Catalysed by shikimate kinase: aroK (RBI_I01757).
Step 6: Shikimate 3-phosphate <=> 5-O-(1-Carboxyvinyl)-3-phosphoshikimate. Phosphoenolpyruvate + Shikimate 3-phosphate <=> Orthophosphate + 5-O-(1-Carboxyvinyl)-3-phosphoshikimate (R03460, EC 2.5.1.19). Catalysed by 3-phosphoshikimate 1-carboxyvinyltransferase: aroA (RBI_I00841).
Step 7: 5-O-(1-Carboxyvinyl)-3-phosphoshikimate <=> Chorismate. 5-O-(1-Carboxyvinyl)-3-phosphoshikimate <=> Chorismate + Orthophosphate (R01714, EC 4.2.3.5). Catalysed by chorismate synthase: aroC (RBI_I00842).

[De novo pyrimidine biosynthesis, glutamine (+ PRPP) => UMP (module M00051, partly present)]
Step 1: L-Glutamine <=> Carbamoyl phosphate. 2 ATP + L-Glutamine + HCO3- + H2O <=> 2 ADP + Orthophosphate + L-Glutamate + Carbamoyl phosphate (R00575, EC 6.3.5.5). Catalysed by carbamoyl-phosphate synthase large subunit: carB_dapF (RBI_II00015); carbamoyl-phosphate synthase small subunit: carA (RBI_II00014).
Step 2: Carbamoyl phosphate <=> N-Carbamoyl-L-aspartate. Carbamoyl phosphate + L-Aspartate <=> Orthophosphate + N-Carbamoyl-L-aspartate (R01397, EC 2.1.3.2). Catalysed by aspartate carbamoyltransferase catalytic subunit: pyrB (RBI_II00188).
Step 3: N-Carbamoyl-L-aspartate <=> (S)-Dihydroorotate. (S)-Dihydroorotate + H2O <=> N-Carbamoyl-L-aspartate (R01993, EC 3.5.2.3). Catalysed by dihydroorotase: pyrC (RBI_I00682).
Step 4: (S)-Dihydroorotate <=> Orotate. (S)-Dihydroorotate + NAD+ <=> Orotate + H+ + NADH (R01869, EC 1.3.1.14). Catalysed by dihydroorotate dehydrogenase electron transfer subunit: pyrK (RBI_I00679); dihydroorotate dehydrogenase (NAD+) catalytic subunit: pyrD (RBI_I00678).
Step 5: Orotate + 5-Phospho-alpha-D-ribose 1-diphosphate <=> Orotidine 5'-phosphate. Orotidine 5'-phosphate + Diphosphate <=> Orotate + 5-Phospho-alpha-D-ribose 1-diphosphate (R01870, EC 2.4.2.10). Catalysed by orotate phosphoribosyltransferase: pyrE (RBI_II00141).
Step 6: Orotidine 5'-phosphate <=> UMP. Orotidine 5'-phosphate <=> UMP + CO2 (R00965, EC 4.1.1.23). Catalysed by orotidine-5'-phosphate decarboxylase: pyrF (RBI_I00681).

[Pimeloyl-ACP biosynthesis, BioC-BioH pathway, malonyl-ACP => pimeloyl-ACP (module M00572, partly present)]
Step 1: Malonyl-[acyl-carrier protein] <=> Malonyl-[acp] methyl ester. Reaction R09543.
Step 2: Malonyl-[acp] methyl ester <=> 3-Ketoglutaryl-[acp] methyl ester. Malonyl-[acp] methyl ester + Malonyl-[acyl-carrier protein] <=> 3-Ketoglutaryl-[acp] methyl ester + CO2 + Acyl-carrier protein (R10115, EC 2.3.1.179). Catalysed by 3-oxoacyl-[acyl-carrier-protein] synthase II: fabF.
Step 3: 3-Ketoglutaryl-[acp] methyl ester <=> 3-Hydroxyglutaryl-[acp] methyl ester. 3-Ketoglutaryl-[acp] methyl ester + NADPH + H+ <=> 3-Hydroxyglutaryl-[acp] methyl ester + NADP+ (R10116, EC 1.1.1.100). Catalysed by 3-oxoacyl-[acyl-carrier protein] reductase: fabG, RBI_II00350.
Step 4: 3-Hydroxyglutaryl-[acp] methyl ester <=> Enoylglutaryl-[acp] methyl ester. 3-Hydroxyglutaryl-[acp] methyl ester <=> Enoylglutaryl-[acp] methyl ester + H2O (R10117, EC 4.2.1.59). Catalysed by 3-hydroxyacyl-[acyl-carrier-protein] dehydratase: fabZ.
Step 5: Enoylglutaryl-[acp] methyl ester <=> Glutaryl-[acp] methyl ester. Reaction R10118.
Step 6: Glutaryl-[acp] methyl ester <=> 3-Ketopimeloyl-[acp] methyl ester. Glutaryl-[acp] methyl ester + Malonyl-[acyl-carrier protein] <=> 3-Ketopimeloyl-[acp] methyl ester + CO2 + Acyl-carrier protein (R10119, EC 2.3.1.179). Catalysed by 3-oxoacyl-[acyl-carrier-protein] synthase II: fabF.
Step 7: 3-Ketopimeloyl-[acp] methyl ester <=> 3-Hydroxypimeloyl-[acp] methyl ester. 3-Ketopimeloyl-[acp] methyl ester + NADPH + H+ <=> 3-Hydroxypimeloyl-[acp] methyl ester + NADP+ (R10120, EC 1.1.1.100). Catalysed by 3-oxoacyl-[acyl-carrier protein] reductase: fabG, RBI_II00350.
Step 8: 3-Hydroxypimeloyl-[acp] methyl ester <=> Enoylpimeloyl-[acp] methyl ester. 3-Hydroxypimeloyl-[acp] methyl ester <=> Enoylpimeloyl-[acp] methyl ester + H2O (R10121, EC 4.2.1.59). Catalysed by 3-hydroxyacyl-[acyl-carrier-protein] dehydratase: fabZ.
Step 9: Enoylpimeloyl-[acp] methyl ester <=> Pimeloyl-[acyl-carrier protein] methyl ester. Reaction R10122.
Step 10: Pimeloyl-[acyl-carrier protein] methyl ester <=> Pimeloyl-[acyl-carrier protein]. Reaction R09725.

[Guanine ribonucleotide biosynthesis, IMP => GDP,GTP (module M00050, partly present)]
Step 1: IMP <=> Xanthosine 5'-phosphate. IMP + NAD+ + H2O <=> Xanthosine 5'-phosphate + NADH + H+ (R01130, EC 1.1.1.205). Catalysed by IMP dehydrogenase: guaB (RBI_I00014).
Step 2: Xanthosine 5'-phosphate <=> GMP. ATP + Xanthosine 5'-phosphate + Ammonia <=> AMP + Diphosphate + GMP (R01230, EC 6.3.5.2). Catalysed by GMP synthase (glutamine-hydrolysing): guaA (RBI_I02016). Alternatively: ATP + Xanthosine 5'-phosphate + L-Glutamine + H2O <=> AMP + Diphosphate + GMP + L-Glutamate (R01231, EC 6.3.5.2). Catalysed by GMP synthase (glutamine-hydrolysing): guaA.
Step 3: GMP <=> GDP. ATP + GMP <=> ADP + GDP (R00332, EC 2.7.4.8). Catalysed by guanylate kinase: gmk (RBI_I01003).
Step 4: GDP <=> GTP. Reaction R00330.

[Phenylalanine biosynthesis, chorismate => phenylpyruvate => phenylalanine (module M00024, partly present)]
Step 1: Chorismate <=> Prephenate (R01715, EC 5.4.99.5). Catalysed by chorismate mutase: pheB (RBI_I01987); chorismate mutase / prephenate dehydratase: pheA (RBI_II00099).
Step 2: Prephenate <=> Phenylpyruvate. Prephenate <=> Phenylpyruvate + H2O + CO2 (R01373, EC 4.2.1.51). Catalysed by chorismate mutase / prephenate dehydratase: pheA.
Step 3: Phenylpyruvate <=> L-Phenylalanine. L-Phenylalanine + 2-Oxoglutarate <=> Phenylpyruvate + L-Glutamate (R00694, EC 2.6.1.9). Catalysed by histidinol-phosphate aminotransferase: hisC.

[Tyrosine biosynthesis, chorismate => HPP => tyrosine (module M00025, partly present)]
Step 1: Chorismate <=> Prephenate. Reaction R01715 (pheB, pheA), as in step 1 of module M00024.
Step 2: Prephenate <=> 3-(4-Hydroxyphenyl)pyruvate. Prephenate + NAD+ <=> 3-(4-Hydroxyphenyl)pyruvate + CO2 + NADH + H+ (R01728, EC 1.3.1.12). Catalysed by prephenate dehydrogenase: tyrA (RBI_I01452).
Step 3: 3-(4-Hydroxyphenyl)pyruvate <=> L-Tyrosine. L-Tyrosine + 2-Oxoglutarate <=> 3-(4-Hydroxyphenyl)pyruvate + L-Glutamate (R00734, EC 2.6.1.9). Catalysed by histidinol-phosphate aminotransferase: hisC.

[C10-C20 isoprenoid biosynthesis, bacteria (module M00364, partly present)]
Step 1: Dimethylallyl diphosphate + Isopentenyl diphosphate <=> Geranyl diphosphate. Dimethylallyl diphosphate + Isopentenyl diphosphate <=> Diphosphate + Geranyl diphosphate (R01658, EC 2.5.1.1). Catalysed by geranylgeranyl diphosphate synthase, type II: crtE (RBI_I01344).
Step 2: Geranyl diphosphate + Isopentenyl diphosphate <=> trans,trans-Farnesyl diphosphate. Geranyl diphosphate + Isopentenyl diphosphate <=> Diphosphate + trans,trans-Farnesyl diphosphate (R02003, EC 2.5.1.10). Catalysed by geranylgeranyl diphosphate synthase, type II: crtE.
Step 3: trans,trans-Farnesyl diphosphate + Isopentenyl diphosphate <=> Geranylgeranyl diphosphate. trans,trans-Farnesyl diphosphate + Isopentenyl diphosphate <=> Diphosphate + Geranylgeranyl diphosphate (R02061, EC 2.5.1.29). Catalysed by geranylgeranyl diphosphate synthase, type II: crtE.

[Methionine degradation (module M00035, partly present)]
Step 1: L-Methionine <=> S-Adenosyl-L-methionine. Orthophosphate + Diphosphate + S-Adenosyl-L-methionine <=> ATP + L-Methionine + H2O (R00177, EC 2.5.1.6). Catalysed by S-adenosylmethionine synthetase: metK (RBI_I01382).
Step 2: S-Adenosyl-L-methionine <=> S-Adenosyl-L-homocysteine. S-Adenosyl-L-methionine + DNA cytosine <=> S-Adenosyl-L-homocysteine + 5-Methylcytosine in DNA (R04858, EC 2.1.1.37). Catalysed by DNA (cytosine-5)-methyltransferase 1: RBI_I00268, RBI_I01241, dcm1 (RBI_I01504), dcm2 (RBI_II00604).
Step 3: S-Adenosyl-L-homocysteine <=> L-Homocysteine. S-Adenosyl-L-homocysteine + H2O <=> Adenosine + L-Homocysteine (R00192, EC 3.13.2.1). Catalysed by adenosylhomocysteinase: ahcY (RBI_II00176).
Step 4: L-Serine + L-Homocysteine <=> L-Cystathionine. Reaction R01290.

[Adenine ribonucleotide biosynthesis, IMP => ADP,ATP (module M00049, partly present)]
Step 1: IMP <=> N6-(1,2-Dicarboxyethyl)-AMP. GTP + IMP + L-Aspartate <=> GDP + Orthophosphate + N6-(1,2-Dicarboxyethyl)-AMP (R01135, EC 6.3.4.4). Catalysed by adenylosuccinate synthase: purA (RBI_I01031).
Step 2: N6-(1,2-Dicarboxyethyl)-AMP <=> AMP. N6-(1,2-Dicarboxyethyl)-AMP <=> Fumarate + AMP (R01083, EC 4.3.2.2). Catalysed by adenylosuccinate lyase: purB.
Step 3: AMP <=> ADP. ATP + AMP <=> 2 ADP (R00127, EC 2.7.4.3). Catalysed by adenylate kinase: adk (RBI_I01923).
Step 4: ADP <=> ATP. Reaction R00331.

[Pyrimidine ribonucleotide biosynthesis, UMP => UDP/UTP,CDP/CTP (module M00052, partly present)]
Step 1: UMP <=> UDP. ATP + UMP <=> ADP + UDP (R00158, EC 2.7.4.22). Catalysed by uridylate kinase: pyrH (RBI_II00034).
Step 2: UDP <=> UTP. Reaction R00156.
Step 3: UTP <=> CTP. ATP + UTP + Ammonia <=> ADP + Orthophosphate + CTP (R00571, EC 6.3.4.2). Catalysed by CTP synthase: pyrG (RBI_II00199). Alternatively: ATP + UTP + L-Glutamine + H2O <=> ADP + Orthophosphate + CTP + L-Glutamate (R00573, EC 6.3.4.2). Catalysed by CTP synthase: pyrG.
Step 4: CTP <=> CDP. Reaction R00570.

[Isoleucine biosynthesis, pyruvate => 2-oxobutanoate (module M00535, partly present)]
Step 1: Pyruvate <=> (R)-2-Methylmalate. Reaction R07399.
Step 2: (R)-2-Methylmalate <=> 2-Methylmaleate. (R)-2-Methylmalate <=> 2-Methylmaleate + H2O (R03896, EC 4.2.1.35). Catalysed by 3-isopropylmalate/(R)-2-methylmalate dehydratase large subunit: leuC; 3-isopropylmalate/(R)-2-methylmalate dehydratase small subunit: leuD.
Step 3: 2-Methylmaleate <=> D-erythro-3-Methylmalate. 2-Methylmaleate + H2O <=> D-erythro-3-Methylmalate (R03898, EC 4.2.1.35). Catalysed by 3-isopropylmalate/(R)-2-methylmalate dehydratase large subunit: leuC; 3-isopropylmalate/(R)-2-methylmalate dehydratase small subunit: leuD.
Step 4: D-erythro-3-Methylmalate <=> 2-Oxobutanoate. 2-Oxobutanoate + CO2 + NADH + H+ <=> D-erythro-3-Methylmalate + NAD+ (R00994, EC 1.1.1.85). Catalysed by 3-isopropylmalate dehydrogenase: leuB.

[Pyrimidine deoxyribonucleotide biosynthesis, UDP => dTTP (module M00938, partly present)]
Step 1: UDP <=> dUDP. Reaction R02018.
Step 2: dUDP <=> dUTP. Reaction R02331.
Step 3: dUTP <=> dUMP. dUTP + H2O <=> dUMP + Diphosphate (R02100, EC 3.6.1.23). Catalysed by dUTP diphosphatase: dut (RBI_I00107).
Step 4: dUMP <=> dTMP. 5,10-Methylenetetrahydrofolate + dUMP + NADPH + H+ <=> Tetrahydrofolate + dTMP + NADP+ (R06613, EC 2.1.1.148). Catalysed by thymidylate synthase (FAD): thyX (RBI_I01407).
Step 5: dTMP <=> dTDP. ATP + dTMP <=> ADP + dTDP (R02094, EC 2.7.4.9). Catalysed by dTMP kinase: RBI_I01406.
Step 6: dTDP <=> dTTP. Reaction R02093.

[Thiamine biosynthesis, archaea, AIR (+ NAD+) => TMP/TPP (module M00896, partly present)]
Step 1: Glycine + NAD+ <=> ADP-5-ethyl-4-methylthiazole-2-carboxylate. Reaction R12026.
Step 2: ADP-5-ethyl-4-methylthiazole-2-carboxylate <=> 2-(2-Carboxy-4-methylthiazol-5-yl)ethyl phosphate. Reaction R10711.
